Urea cycle in Parageobacillus toebii
Subsystem of Parageobacillus_toebii_MAG_03_testmultiplegenomes (TheMEMOLab/SalmonMicrobialGenomeAtlas_SMGA), a genome-scale metabolic model of Parageobacillus toebii. It holds 6 reactions and 10 genes.

reaction | equation | compartment | EC | gene rule | PMID
ACGS: N-acetylglutamate synthase | Acetyl-CoA + L-glutamate → N-acetyl-L-glutamate(2-) + CoA + H+ | cytosol | 2.3.1.1 | Parageobacillus_toebii_MAG_03__testmultiplegenomes.RAST.CDS.2296 or (Parageobacillus_toebii_MAG_03__testmultiplegenomes.RAST.CDS.1163 or Parageobacillus_toebii_MAG_03__testmultiplegenomes.RAST.CDS.142 or Parageobacillus_toebii_MAG_03__testmultiplegenomes.RAST.CDS.313 or Parageobacillus_toebii_MAG_03__testmultiplegenomes.RAST.CDS.2273) | -
AGPR: N-acetyl-g-glutamyl-phosphate reductase | 2-acetamido-5-oxopentanoate + NADP+ + phosphate ⇌ N-acetyl-L-gamma-glutamyl phosphate(3-) + H+ + NADPH | cytosol | 1.2.1.38 | Parageobacillus_toebii_MAG_03__testmultiplegenomes.RAST.CDS.2295 | -
ARGN: Arginase | L-arginine + H2O → Ornithine + Urea | cytosol | 3.5.3.1 | Parageobacillus_toebii_MAG_03__testmultiplegenomes.RAST.CDS.2416 | -
OCBT: ornithine carbamoyltransferase | Carbamoyl phosphate + Ornithine ⇌ L-citrulline + H+ + phosphate | cytosol | 2.1.3.3 | Parageobacillus_toebii_MAG_03__testmultiplegenomes.RAST.CDS.2301 | -
G5SADs: L-Glutamate 5-Semialdehyde Dehydratase (Spontaneous) | L-Glutamate 5-semialdehyde → 1-Pyrroline-5-carboxylate + H2O + H+ | cytosol | - | - | -
SPMS: Spermidine Synthase | S-Adenosylmethioninamine + Putrescine → 5-Methylthioadenosine + H+ + Spermidine | cytosol | 2.5.1.16 | Parageobacillus_toebii_MAG_03__testmultiplegenomes.RAST.CDS.1774 or Parageobacillus_toebii_MAG_03__testmultiplegenomes.RAST.CDS.1477 | -

Genes: Parageobacillus_toebii_MAG_03__testmultiplegenomes.RAST.CDS.2296, Parageobacillus_toebii_MAG_03__testmultiplegenomes.RAST.CDS.1163, Parageobacillus_toebii_MAG_03__testmultiplegenomes.RAST.CDS.142, Parageobacillus_toebii_MAG_03__testmultiplegenomes.RAST.CDS.313, Parageobacillus_toebii_MAG_03__testmultiplegenomes.RAST.CDS.2273, Parageobacillus_toebii_MAG_03__testmultiplegenomes.RAST.CDS.2295, Parageobacillus_toebii_MAG_03__testmultiplegenomes.RAST.CDS.2416, Parageobacillus_toebii_MAG_03__testmultiplegenomes.RAST.CDS.2301, Parageobacillus_toebii_MAG_03__testmultiplegenomes.RAST.CDS.1774, Parageobacillus_toebii_MAG_03__testmultiplegenomes.RAST.CDS.1477